Pathway: Aminoacyl-tRNA biosynthesis - Mycoplasma capricolum subsp. capripneumoniae 9231-Abomsa
KEGG pathway mcac00970
Organism: Mycoplasma capricolum subsp. capripneumoniae 9231-Abomsa (Prokaryotes > Bacteria > Mycoplasmatota > Mycoplasma)
Projected from a reference pathway through KEGG orthologs, so not all of it need apply to this organism.
Class: Genetic Information Processing > Translation

Reactions
L-Tyrosine => L-Tyrosyl-tRNA(Tyr). ATP + L-Tyrosine + tRNA(Tyr) <=> AMP + Diphosphate + L-Tyrosyl-tRNA(Tyr) (R02918, EC 6.1.1.1). Catalysed by tyrosyl-tRNA synthetase: tyrS (MCCP01_0737).
L-Alanine => L-Alanyl-tRNA. ATP + L-Alanine + tRNA(Ala) <=> AMP + Diphosphate + L-Alanyl-tRNA (R03038, EC 6.1.1.7). Catalysed by alanyl-tRNA synthetase: alaS (MCCP01_0188).
L-Arginine => L-Arginyl-tRNA(Arg). ATP + L-Arginine + tRNA(Arg) <=> AMP + Diphosphate + L-Arginyl-tRNA(Arg) (R03646, EC 6.1.1.19). Catalysed by arginyl-tRNA synthetase: argS (MCCP01_0460).
L-Asparagine => L-Asparaginyl-tRNA(Asn). ATP + L-Asparagine + tRNA(Asn) <=> AMP + Diphosphate + L-Asparaginyl-tRNA(Asn) (R03648, EC 6.1.1.22). Catalysed by asparaginyl-tRNA synthetase: asnS (MCCP01_0938).
L-Asparaginyl-tRNA(Asn) => L-Aspartyl-tRNA(Asn). L-Asparaginyl-tRNA(Asn) + L-Glutamate + Orthophosphate + ADP <=> L-Aspartyl-tRNA(Asn) + L-Glutamine + ATP + H2O (R04212, EC 6.3.5.6). Catalysed by aspartyl-tRNA(Asn)/glutamyl-tRNA(Gln) amidotransferase subunit A: gatA (MCCP01_0806); aspartyl-tRNA(Asn)/glutamyl-tRNA(Gln) amidotransferase subunit B: gatB (MCCP01_0805); aspartyl-tRNA(Asn)/glutamyl-tRNA(Gln) amidotransferase subunit C: gatC (MCCP01_0807).
L-Cysteine => L-Cysteinyl-tRNA(Cys). ATP + L-Cysteine + tRNA(Cys) <=> AMP + Diphosphate + L-Cysteinyl-tRNA(Cys) (R03650, EC 6.1.1.16). Catalysed by cysteinyl-tRNA synthetase: cysS (MCCP01_0131).
L-Glutamate => L-Glutamyl-tRNA(Gln). ATP + L-Glutamate + tRNA(Gln) <=> AMP + Diphosphate + L-Glutamyl-tRNA(Gln) (R03651, EC 6.1.1.24). Catalysed by nondiscriminating glutamyl-tRNA synthetase: gltX (MCCP01_0157).
Glutaminyl-tRNA => L-Glutamyl-tRNA(Gln). Glutaminyl-tRNA + L-Glutamate + Orthophosphate + ADP <=> L-Glutamyl-tRNA(Gln) + L-Glutamine + ATP + H2O (R03905, EC 6.3.5.7). Catalysed by aspartyl-tRNA(Asn)/glutamyl-tRNA(Gln) amidotransferase subunit A: gatA; aspartyl-tRNA(Asn)/glutamyl-tRNA(Gln) amidotransferase subunit B: gatB; aspartyl-tRNA(Asn)/glutamyl-tRNA(Gln) amidotransferase subunit C: gatC.
Glycine => Glycyl-tRNA(Gly). ATP + Glycine + tRNA(Gly) <=> AMP + Diphosphate + Glycyl-tRNA(Gly) (R03654, EC 6.1.1.14). Catalysed by glycyl-tRNA synthetase: glyQS (MCCP01_0587).
L-Histidine => L-Histidyl-tRNA(His). ATP + L-Histidine + tRNA(His) <=> AMP + Diphosphate + L-Histidyl-tRNA(His) (R03655, EC 6.1.1.21). Catalysed by histidyl-tRNA synthetase: hisS (MCCP01_0396).
L-Isoleucine => L-Isoleucyl-tRNA(Ile). ATP + L-Isoleucine + tRNA(Ile) <=> AMP + Diphosphate + L-Isoleucyl-tRNA(Ile) (R03656, EC 6.1.1.5). Catalysed by isoleucyl-tRNA synthetase: ileS (MCCP01_0477).
L-Leucine => L-Leucyl-tRNA. ATP + L-Leucine + tRNA(Leu) <=> AMP + Diphosphate + L-Leucyl-tRNA (R03657, EC 6.1.1.4). Catalysed by leucyl-tRNA synthetase: leuS (MCCP01_0757).
L-Lysine => L-Lysyl-tRNA. ATP + L-Lysine + tRNA(Lys) <=> AMP + Diphosphate + L-Lysyl-tRNA (R03658, EC 6.1.1.6). Catalysed by lysyl-tRNA synthetase, class II: lysS (MCCP01_0951).
L-Methionine => L-Methionyl-tRNA. ATP + L-Methionine + tRNA(Met) <=> AMP + Diphosphate + L-Methionyl-tRNA (R03659, EC 6.1.1.10). Catalysed by methionyl-tRNA synthetase: metG (MCCP01_0040).
L-Methionyl-tRNA + 10-Formyltetrahydrofolate <=> Tetrahydrofolate + N-Formylmethionyl-tRNA (R03940, EC 2.1.2.9). Catalysed by methionyl-tRNA formyltransferase: fmt (MCCP01_0604).
L-Phenylalanine => L-Phenylalanyl-tRNA(Phe). ATP + L-Phenylalanine + tRNA(Phe) <=> AMP + Diphosphate + L-Phenylalanyl-tRNA(Phe) (R03660, EC 6.1.1.20). Catalysed by phenylalanyl-tRNA synthetase alpha chain: pheS (MCCP01_0465); phenylalanyl-tRNA synthetase beta chain: pheT (MCCP01_0466).
L-Proline => L-Prolyl-tRNA(Pro). ATP + L-Proline + tRNA(Pro) <=> AMP + Diphosphate + L-Prolyl-tRNA(Pro) (R03661, EC 6.1.1.15). Catalysed by prolyl-tRNA synthetase: proS (MCCP01_0390).
L-Serine => L-Seryl-tRNA(Ser). ATP + L-Serine + tRNA(Ser) <=> AMP + Diphosphate + L-Seryl-tRNA(Ser) (R03662, EC 6.1.1.11). Catalysed by seryl-tRNA synthetase: serS (MCCP01_0954).
L-Threonine => L-Threonyl-tRNA(Thr). ATP + L-Threonine + tRNA(Thr) <=> AMP + Diphosphate + L-Threonyl-tRNA(Thr) (R03663, EC 6.1.1.3). Catalysed by threonyl-tRNA synthetase: thrS (MCCP01_0278).
L-Tryptophan => L-Tryptophanyl-tRNA(Trp). ATP + L-Tryptophan + tRNA(Trp) <=> AMP + Diphosphate + L-Tryptophanyl-tRNA(Trp) (R03664, EC 6.1.1.2). Catalysed by tryptophanyl-tRNA synthetase: trpS (MCCP01_0414).
L-Valine => L-Valyl-tRNA(Val). ATP + L-Valine + tRNA(Val) <=> AMP + Diphosphate + L-Valyl-tRNA(Val) (R03665, EC 6.1.1.9). Catalysed by valyl-tRNA synthetase: valS (MCCP01_0321).
L-Aspartate => L-Aspartyl-tRNA(Asp). tRNA(Asp) + L-Aspartate + ATP <=> L-Aspartyl-tRNA(Asp) + Diphosphate + AMP (R05577, EC 6.1.1.12). Catalysed by aspartyl-tRNA synthetase: aspS (MCCP01_0395).
L-Glutamate => L-Glutamyl-tRNA(Glu). tRNA(Glu) + L-Glutamate + ATP <=> L-Glutamyl-tRNA(Glu) + Diphosphate + AMP (R05578, EC 6.1.1.24). Catalysed by nondiscriminating glutamyl-tRNA synthetase: gltX.
L-Serine => L-Seryl-tRNA(Sec). ATP + L-Serine + tRNA(Sec) <=> AMP + Diphosphate + L-Seryl-tRNA(Sec) (R08218, EC 6.1.1.11). Catalysed by seryl-tRNA synthetase: serS.

Other genes on the map
MCCP01_tRNA10: tRNA-Ala [K14218]
MCCP01_tRNA28: tRNA-Arg [K14219]
MCCP01_tRNA8: tRNA-Arg [K14219]
MCCP01_tRNA20: tRNA-Asn [K14220]
MCCP01_tRNA15: tRNA-Asp [K14221]
MCCP01_tRNA19: tRNA-Cys [K14222]
MCCP01_tRNA5: tRNA-Gln [K14223]
MCCP01_tRNA21: tRNA-Glu [K14224]
MCCP01_tRNA2: tRNA-Gly [K14225]
MCCP01_tRNA25: tRNA-His [K14226]
MCCP01_tRNA24: tRNA-Ile [K14227]
MCCP01_tRNA18: tRNA-Leu [K14228]
MCCP01_tRNA29: tRNA-Leu [K14228]
MCCP01_tRNA7: tRNA-Leu [K14228]
MCCP01_tRNA17: tRNA-Lys [K14229]
MCCP01_tRNA30: tRNA-Lys [K14229]
MCCP01_tRNA6: tRNA-Lys [K14229]
MCCP01_tRNA11: tRNA-Met [K14230]
MCCP01_tRNA12: tRNA-Met [K14230]
MCCP01_tRNA14: tRNA-Met [K14230]
MCCP01_tRNA16: tRNA-Phe [K14231]
MCCP01_tRNA9: tRNA-Pro [K14232]
MCCP01_tRNA1: tRNA-Ser [K14233]
MCCP01_tRNA13: tRNA-Ser [K14233]
MCCP01_tRNA23: tRNA-Thr [K14234]
MCCP01_tRNA3: tRNA-Thr [K14234]
MCCP01_tRNA27: tRNA-Trp [K14235]
MCCP01_tRNA4: tRNA-Tyr [K14236]
MCCP01_tRNA22: tRNA-Val [K14237]
MCCP01_tRNA26: tRNA-Sec [K14238]
